A KEGG organism pathway
Organism: Corynebacterium pseudotuberculosis FRC41 (Prokaryotes > Bacteria > Actinomycetota > Corynebacterium)
Derived from the reference map by orthology, which does not show that the pathway is active here.

## Reaction sequence 1
(1) 5-Phospho-alpha-D-ribose 1-diphosphate <=> 1-(5-Phospho-D-ribosyl)-ATP. 1-(5-Phospho-D-ribosyl)-ATP + Diphosphate <=> ATP + 5-Phospho-alpha-D-ribose 1-diphosphate (R01071, EC 2.4.2.17). Catalysed by ATP phosphoribosyltransferase: CPFRC_05270.
(2) 1-(5-Phospho-D-ribosyl)-ATP => Phosphoribosyl-AMP. 1-(5-Phospho-D-ribosyl)-ATP + H2O <=> Phosphoribosyl-AMP + Diphosphate (R04035, EC 3.6.1.31). Catalysed by phosphoribosyl-ATP pyrophosphohydrolase: CPFRC_05275.
(3) Phosphoribosyl-AMP => 5-(5-Phospho-D-ribosylaminoformimino)-1-(5-phosphoribosyl)-imidazole-4-carboxamide. Phosphoribosyl-AMP + H2O <=> 5-(5-Phospho-D-ribosylaminoformimino)-1-(5-phosphoribosyl)-imidazole-4-carboxamide (R04037, EC 3.5.4.19). Catalysed by phosphoribosyl-AMP cyclohydrolase: hisI (CPFRC_06825).
(4) 5-(5-Phospho-D-ribosylaminoformimino)-1-(5-phosphoribosyl)-imidazole-4-carboxamide <=> N-(5'-Phospho-D-1'-ribulosylformimino)-5-amino-1-(5''-phospho-D-ribosyl)-4-imidazolecarboxamide (R04640, EC 5.3.1.16). Catalysed by phosphoribosyl isomerase A: priA (CPFRC_06840).
(5) N-(5'-Phospho-D-1'-ribulosylformimino)-5-amino-1-(5''-phospho-D-ribosyl)-4-imidazolecarboxamide => D-erythro-1-(Imidazol-4-yl)glycerol 3-phosphate. N-(5'-Phospho-D-1'-ribulosylformimino)-5-amino-1-(5''-phospho-D-ribosyl)-4-imidazolecarboxamide + L-Glutamine <=> D-erythro-1-(Imidazol-4-yl)glycerol 3-phosphate + 1-(5'-Phosphoribosyl)-5-amino-4-imidazolecarboxamide + L-Glutamate (R04558, EC 4.3.2.10). Catalysed by imidazole glycerol-phosphate synthase subunit HisF: hisF (CPFRC_06830); imidazole glycerol-phosphate synthase subunit HisH: hisH (CPFRC_06845).
(6) D-erythro-1-(Imidazol-4-yl)glycerol 3-phosphate => 3-(Imidazol-4-yl)-2-oxopropyl phosphate. D-erythro-1-(Imidazol-4-yl)glycerol 3-phosphate <=> 3-(Imidazol-4-yl)-2-oxopropyl phosphate + H2O (R03457, EC 4.2.1.19). Catalysed by imidazoleglycerol-phosphate dehydratase: hisB (CPFRC_06860).
(7) 3-(Imidazol-4-yl)-2-oxopropyl phosphate <=> L-Histidinol phosphate. L-Histidinol phosphate + 2-Oxoglutarate <=> 3-(Imidazol-4-yl)-2-oxopropyl phosphate + L-Glutamate (R03243, EC 2.6.1.9). Catalysed by histidinol-phosphate aminotransferase: hisC (CPFRC_00615), CPFRC_06865, CPFRC_07515.
(8) L-Histidinol phosphate => L-Histidinol. L-Histidinol phosphate + H2O <=> L-Histidinol + Orthophosphate (R03013, EC 3.1.3.15). Catalysed by histidinol-phosphatase: hisN (CPFRC_02885).
(9) L-Histidinol => L-Histidinal. L-Histidinol + NAD+ <=> L-Histidinal + NADH + H+ (R03012, EC 1.1.1.23). Catalysed by histidinol dehydrogenase: hisD (CPFRC_06870).
(10) L-Histidinal => L-Histidine. L-Histidinal + H2O + NAD+ <=> L-Histidine + NADH + H+ (R01163, EC 1.1.1.23). Catalysed by histidinol dehydrogenase: hisD.

This pathway is Histidine metabolism - Corynebacterium pseudotuberculosis FRC41.
KEGG pathway cpu00340
Class: Metabolism > Amino acid metabolism

## Modules complete in this genome
* Histidine biosynthesis, PRPP => histidine (M00026)
